Membrane Lipid Metabolism in an organism or community that the file does not name
Subsystem of NT5076 (franciscozorrilla/melanie_screen_GEMs), a genome-scale metabolic model of an organism or community that the file does not name. It holds 37 reactions and 12 genes.
The model file names no subsystems; reactions are grouped by the subsystem or pathway that their identifiers have in BiGG, VMH, KEGG or MetaCyc, so a group may be only a fragment of its pathway.

- Acetyl-CoA + Octanoyl-CoA (n-C8:0CoA) <=> 3-Oxodecanoyl-CoA + Coenzyme A in the cytosol. Acetyl-CoA C-acyltransferase (octanoyl-CoA) (r) (EC 2.3.1.9), no gene assigned.
- 3-Oxodecanoyl-CoA + H+ + Nicotinamide adenine dinucleotide - reduced <=> (S)-3-Hydroxydecanoyl-CoA + Nicotinamide adenine dinucleotide in the cytosol. 3-hydroxyacyl-CoA dehydrogenase (3-oxodecanoyl-CoA) (EC 1.1.1.35), encoded by NZ_AAXA02000009_1_28.
- (S)-3-Hydroxydecanoyl-CoA <=> Trans-Dec-2-enoyl-CoA + H2O in the cytosol. 3-hydroxyacyl-CoA dehydratase (3-hydroxydecanoyl-CoA) (EC 4.2.1.74), encoded by NZ_AAXA02000009_1_28.
- Decanoyl-CoA (n-C10:0CoA) + Flavin adenine dinucleotide oxidized <=> Trans-Dec-2-enoyl-CoA + Flavin adenine dinucleotide reduced in the cytosol. Acyl-CoA dehydrogenase (decanoyl-CoA) (EC 1.3.99.3), no gene assigned.
- (S)-3-Hydroxydecanoyl-CoA + Nicotinamide adenine dinucleotide => 3-Oxodecanoyl-CoA + H+ + Nicotinamide adenine dinucleotide - reduced in the cytosol. 3-hydroxyacyl-CoA dehydrogenase (3-oxodecanoyl-CoA) (EC 1.1.1.35), encoded by NZ_AAXA02000009_1_28.
- Acetyl-CoA + ATP + Bicarbonate => ADP + H+ + Malonyl-CoA + Phosphate in the cytosol. Acetyl-CoA carboxylase (EC 6.4.1.2), encoded by NZ_AAXA02000013_1_213 or NZ_AAXA02000014_1_25 or NZ_AAXA02000014_1_38 or NZ_AAXA02000014_1_39 or (NZ_AAXA02000014_1_25 and NZ_AAXA02000014_1_39) or (NZ_AAXA02000014_1_36 and NZ_AAXA02000014_1_38) or (NZ_AAXA02000014_1_38 and NZ_AAXA02000014_1_39).
- Acyl carrier protein + Malonyl-CoA <=> Coenzyme A + Malonyl-[acyl-carrier protein] in the cytosol. Malonyl-CoA-ACP transacylase (EC 2.3.1.86), encoded by NZ_AAXA02000013_1_54 and NZ_AAXA02000014_1_33.
- Acetyl-ACP + H+ + Malonyl-[acyl-carrier protein] => Acyl carrier protein + Acetoacetyl-ACP + CO2 in the cytosol. Beta-ketoacyl-ACP synthase (EC 2.3.1.86), encoded by NZ_AAXA02000014_1_30 or NZ_AAXA02000014_1_35.
- Acyl carrier protein + Acetyl-CoA <=> Acetyl-ACP + Coenzyme A in the cytosol. Acetyl-CoA ACP transacylase (EC 2.3.1.86), encoded by NZ_AAXA02000013_1_54 or NZ_AAXA02000014_1_30.
- Acetyl-CoA + H+ + Malonyl-[acyl-carrier protein] => Acetoacetyl-ACP + CO2 + Coenzyme A in the cytosol. Beta-ketoacyl-ACP synthase (2) (EC 2.3.1.180), encoded by NZ_AAXA02000014_1_30.
- Dodecanoyl-ACP (n-C12:0ACP) + 2 H+ + Malonyl-[acyl-carrier protein] + Nicotinamide adenine dinucleotide phosphate - reduced => (R)-3-Hydroxytetradecanoyl-[acyl-carrier protein] + Acyl carrier protein + CO2 + Nicotinamide adenine dinucleotide phosphate in the cytosol. 3-hydroxy-myristoyl-ACP synthesis, encoded by NZ_AAXA02000014_1_34.
- H+ + Malonyl-[acyl-carrier protein] => Acetyl-ACP + CO2 in the cytosol. Malonyl-ACP decarboxylase (EC 4.1.1.87), encoded by NZ_AAXA02000014_1_30.
- Tetradecenoyl-CoA (n-C14:1CoA) <=> Trans-Tetradec-2-enoyl-CoA in the cytosol. 3-cis-2-trans-enoyl-CoA isomerase (EC 5.3.3.8), encoded by NZ_AAXA02000009_1_28.
- (S)-3-Hydroxytetradecanoyl-CoA <=> H2O + Trans-Tetradec-2-enoyl-CoA in the cytosol. 3-hydroxyacyl-CoA dehydratase (3-hydroxytetradecanoyl-CoA) (EC 4.2.1.74), encoded by NZ_AAXA02000009_1_28.
- Hexadecenoyl-CoA (n-C16:1CoA) <=> Trans-Hexadec-2-enoyl-CoA in the cytosol. 3-cis-2-trans-enoyl-CoA isomerase (EC 5.3.3.8), encoded by NZ_AAXA02000009_1_28.
- (S)-3-Hydroxyhexadecanoyl-CoA <=> H2O + Trans-Hexadec-2-enoyl-CoA in the cytosol. 3-hydroxyacyl-CoA dehydratase (3-hydroxyhexadecanoyl-CoA) (EC 4.2.1.74), encoded by NZ_AAXA02000009_1_28.
- Octadecenoyl-CoA (n-C18:1CoA) <=> Trans-Octadec-2-enoyl-CoA in the cytosol. 3-cis-2-trans-enoyl-CoA isomerase (EC 5.3.3.8), encoded by NZ_AAXA02000009_1_28.
- (S)-3-Hydroxyoctadecanoyl-CoA <=> H2O + Trans-Octadec-2-enoyl-CoA in the cytosol. 3-hydroxyacyl-CoA dehydratase (3-hydroxyoctadecanoyl-CoA) (EC 4.2.1.134), encoded by NZ_AAXA02000009_1_28.
- H2O + 0.02 CDPdiacylglycerol (E coli) => CMP + 2 H+ + 0.02 Phosphatidate (E.coli) in the cytosol. CDP-Diacylglycerol pyrophostatase (Ecoli), no gene assigned.
- CTP + H+ + 0.02 Phosphatidate (E.coli) <=> Diphosphate + 0.02 CDPdiacylglycerol (E coli) in the cytosol. CDP-Diacylglycerol synthetase (Ecoli), encoded by NZ_AAXA02000009_1_129.
- (S)-3-Hydroxybutanoyl-CoA <=> Crotonoyl-CoA + H2O in the cytosol. 3-hydroxyacyl-CoA dehydratase (3-hydroxybutanoyl-CoA) (EC 4.2.1.55), encoded by NZ_AAXA02000009_1_28.
- (S)-3-Hydroxyhexanoyl-CoA <=> H2O + Trans-Hex-2-enoyl-CoA in the cytosol. 3-hydroxyacyl-CoA dehydratase (3-hydroxyhexanoyl-CoA) (EC 4.2.1.74), encoded by NZ_AAXA02000009_1_28.
- (S)-3-Hydroxyoctanoyl-CoA <=> H2O + Trans-Oct-2-enoyl-CoA in the cytosol. 3-hydroxyacyl-CoA dehydratase (3-hydroxyoctanoyl-CoA) (EC 4.2.1.74), encoded by NZ_AAXA02000009_1_28.
- Acetoacetyl-CoA + H+ + Nicotinamide adenine dinucleotide - reduced <=> (S)-3-Hydroxybutanoyl-CoA + Nicotinamide adenine dinucleotide in the cytosol. 3-hydroxyacyl-CoA dehydrogenase (acetoacetyl-CoA) (EC 1.1.1.35), encoded by NZ_AAXA02000009_1_28.
- (S)-3-Hydroxybutanoyl-CoA + Nicotinamide adenine dinucleotide => Acetoacetyl-CoA + H+ + Nicotinamide adenine dinucleotide - reduced in the cytosol. 3-hydroxyacyl-CoA dehydrogenase (acetoacetyl-CoA) (EC 1.1.1.35), encoded by NZ_AAXA02000009_1_28.
- 3-Oxohexanoyl-CoA + H+ + Nicotinamide adenine dinucleotide - reduced <=> (S)-3-Hydroxyhexanoyl-CoA + Nicotinamide adenine dinucleotide in the cytosol. 3-hydroxyacyl-CoA dehydrogenase (3-oxohexanoyl-CoA) (EC 1.1.1.35), encoded by NZ_AAXA02000009_1_28.
- (S)-3-Hydroxyhexanoyl-CoA + Nicotinamide adenine dinucleotide => 3-Oxohexanoyl-CoA + H+ + Nicotinamide adenine dinucleotide - reduced in the cytosol. 3-hydroxyacyl-CoA dehydrogenase (3-oxohexanoyl-CoA) (EC 1.1.1.35), encoded by NZ_AAXA02000009_1_28.
- 3-Oxooctanoyl-CoA + H+ + Nicotinamide adenine dinucleotide - reduced <=> (S)-3-Hydroxyoctanoyl-CoA + Nicotinamide adenine dinucleotide in the cytosol. 3-hydroxyacyl-CoA dehydrogenase (3-oxooctanoyl-CoA) (EC 1.1.1.35), encoded by NZ_AAXA02000009_1_28.
- (S)-3-Hydroxyoctanoyl-CoA + Nicotinamide adenine dinucleotide => 3-Oxooctanoyl-CoA + H+ + Nicotinamide adenine dinucleotide - reduced in the cytosol. 3-hydroxyacyl-CoA dehydrogenase (3-oxooctanoyl-CoA) (EC 1.1.1.35), encoded by NZ_AAXA02000009_1_28.
- 3-Oxododecanoyl-CoA + H+ + Nicotinamide adenine dinucleotide - reduced <=> (S)-3-Hydroxydodecanoyl-CoA + Nicotinamide adenine dinucleotide in the cytosol. 3-hydroxyacyl-CoA dehydrogenase (3-oxododecanoyl-CoA) (EC 1.1.1.35), encoded by NZ_AAXA02000009_1_28.
- (S)-3-Hydroxydodecanoyl-CoA + Nicotinamide adenine dinucleotide => 3-Oxododecanoyl-CoA + H+ + Nicotinamide adenine dinucleotide - reduced in the cytosol. 3-hydroxyacyl-CoA dehydrogenase (3-oxododecanoyl-CoA) (EC 1.1.1.35), encoded by NZ_AAXA02000009_1_28.
- 3-Oxotetradecanoyl-CoA + H+ + Nicotinamide adenine dinucleotide - reduced <=> (S)-3-Hydroxytetradecanoyl-CoA + Nicotinamide adenine dinucleotide in the cytosol. 3-hydroxyacyl-CoA dehydrogenase (3-oxotetradecanoyl-CoA) (EC 1.1.1.35), encoded by NZ_AAXA02000009_1_28.
- (S)-3-Hydroxytetradecanoyl-CoA + Nicotinamide adenine dinucleotide => 3-Oxotetradecanoyl-CoA + H+ + Nicotinamide adenine dinucleotide - reduced in the cytosol. 3-hydroxyacyl-CoA dehydrogenase (3-oxotetradecanoyl-CoA) (EC 1.1.1.35), encoded by NZ_AAXA02000009_1_28.
- 3-Oxohexadecanoyl-CoA + H+ + Nicotinamide adenine dinucleotide - reduced <=> (S)-3-Hydroxyhexadecanoyl-CoA + Nicotinamide adenine dinucleotide in the cytosol. 3-hydroxyacyl-CoA dehydrogenase (3-oxohexadecanoyl-CoA) (EC 1.1.1.35), encoded by NZ_AAXA02000009_1_28.
- (S)-3-Hydroxyhexadecanoyl-CoA + Nicotinamide adenine dinucleotide => 3-Oxohexadecanoyl-CoA + H+ + Nicotinamide adenine dinucleotide - reduced in the cytosol. 3-hydroxyacyl-CoA dehydrogenase (3-oxohexadecanoyl-CoA) (EC 1.1.1.35), encoded by NZ_AAXA02000009_1_28.
- 3-Oxooctadecanoyl-CoA + H+ + Nicotinamide adenine dinucleotide - reduced <=> (S)-3-Hydroxyoctadecanoyl-CoA + Nicotinamide adenine dinucleotide in the cytosol. 3-hydroxyacyl-CoA dehydrogenase (3-oxooctadecanoyl-CoA), peroxisomal (EC 1.1.1.35), encoded by NZ_AAXA02000009_1_28.
- (S)-3-Hydroxyoctadecanoyl-CoA + Nicotinamide adenine dinucleotide => 3-Oxooctadecanoyl-CoA + H+ + Nicotinamide adenine dinucleotide - reduced in the cytosol. 3-hydroxyacyl-CoA dehydrogenase (3-oxooctadecanoyl-CoA) (EC 1.1.1.35), encoded by NZ_AAXA02000009_1_28.